Pancreatic triacylglycerol lipase (gene PNLIP, UniProt P16233, HMDBP00221, locus 10q26.1); also called PL, Pancreatic lipase, PTL (part 5 of 28)

Organism: Homo sapiens

Associated metabolites
TG(15:0/22:4(7Z,10Z,13Z,16Z)/18:0); TG(15:0/22:4(7Z,10Z,13Z,16Z)/20:0); TG(15:0/22:4(7Z,10Z,13Z,16Z)/22:0); TG(15:0/22:4(7Z,10Z,13Z,16Z)/24:0); TG(15:0/22:4(7Z,10Z,13Z,16Z)/14:1(9Z)); TG(15:0/22:4(7Z,10Z,13Z,16Z)/16:1(9Z)); TG(15:0/22:4(7Z,10Z,13Z,16Z)/18:1(11Z)); TG(15:0/22:4(7Z,10Z,13Z,16Z)/18:1(9Z)); TG(15:0/22:4(7Z,10Z,13Z,16Z)/20:1(11Z)); TG(15:0/22:4(7Z,10Z,13Z,16Z)/20:3(5Z,8Z,11Z)); TG(15:0/22:4(7Z,10Z,13Z,16Z)/22:1(13Z)); TG(15:0/22:4(7Z,10Z,13Z,16Z)/24:1(15Z)); TG(15:0/22:4(7Z,10Z,13Z,16Z)/18:2(9Z,12Z)); TG(15:0/22:4(7Z,10Z,13Z,16Z)/18:3(6Z,9Z,12Z)); TG(15:0/22:4(7Z,10Z,13Z,16Z)/20:2n6); TG(15:0/22:4(7Z,10Z,13Z,16Z)/20:3n6); TG(15:0/22:4(7Z,10Z,13Z,16Z)/20:4(5Z,8Z,11Z,14Z)); TG(15:0/22:4(7Z,10Z,13Z,16Z)/22:2(13Z,16Z)); TG(15:0/22:4(7Z,10Z,13Z,16Z)/22:4(7Z,10Z,13Z,16Z)); TG(15:0/22:4(7Z,10Z,13Z,16Z)/22:5(4Z,7Z,10Z,13Z,16Z)); TG(15:0/22:4(7Z,10Z,13Z,16Z)/18:3(9Z,12Z,15Z)); TG(15:0/22:4(7Z,10Z,13Z,16Z)/18:4(6Z,9Z,12Z,15Z)); TG(15:0/22:4(7Z,10Z,13Z,16Z)/20:4(8Z,11Z,14Z,17Z)); TG(15:0/22:4(7Z,10Z,13Z,16Z)/20:5(5Z,8Z,11Z,14Z,17Z)); TG(15:0/22:4(7Z,10Z,13Z,16Z)/22:5(7Z,10Z,13Z,16Z,19Z)); TG(15:0/22:4(7Z,10Z,13Z,16Z)/22:6(4Z,7Z,10Z,13Z,16Z,19Z)); TG(15:0/22:4(7Z,10Z,13Z,16Z)/O-18:0); TG(15:0/22:5(4Z,7Z,10Z,13Z,16Z)/15:0); TG(15:0/22:5(4Z,7Z,10Z,13Z,16Z)/16:0); TG(15:0/22:5(4Z,7Z,10Z,13Z,16Z)/18:0); TG(15:0/22:5(4Z,7Z,10Z,13Z,16Z)/20:0); TG(15:0/22:5(4Z,7Z,10Z,13Z,16Z)/22:0); TG(15:0/22:5(4Z,7Z,10Z,13Z,16Z)/24:0); TG(15:0/22:5(4Z,7Z,10Z,13Z,16Z)/14:1(9Z)); TG(15:0/22:5(4Z,7Z,10Z,13Z,16Z)/16:1(9Z)); TG(15:0/22:5(4Z,7Z,10Z,13Z,16Z)/18:1(11Z)); TG(15:0/22:5(4Z,7Z,10Z,13Z,16Z)/18:1(9Z)); TG(15:0/22:5(4Z,7Z,10Z,13Z,16Z)/20:1(11Z)); TG(15:0/22:5(4Z,7Z,10Z,13Z,16Z)/20:3(5Z,8Z,11Z)); TG(15:0/22:5(4Z,7Z,10Z,13Z,16Z)/22:1(13Z)); TG(15:0/22:5(4Z,7Z,10Z,13Z,16Z)/24:1(15Z)); TG(15:0/22:5(4Z,7Z,10Z,13Z,16Z)/18:2(9Z,12Z)); TG(15:0/22:5(4Z,7Z,10Z,13Z,16Z)/18:3(6Z,9Z,12Z)); TG(15:0/22:5(4Z,7Z,10Z,13Z,16Z)/20:2n6); TG(15:0/22:5(4Z,7Z,10Z,13Z,16Z)/20:3n6); TG(15:0/22:5(4Z,7Z,10Z,13Z,16Z)/20:4(5Z,8Z,11Z,14Z)); TG(15:0/22:5(4Z,7Z,10Z,13Z,16Z)/22:2(13Z,16Z)); TG(15:0/22:5(4Z,7Z,10Z,13Z,16Z)/22:4(7Z,10Z,13Z,16Z)); TG(15:0/22:5(4Z,7Z,10Z,13Z,16Z)/22:5(4Z,7Z,10Z,13Z,16Z)); TG(15:0/22:5(4Z,7Z,10Z,13Z,16Z)/18:3(9Z,12Z,15Z)); TG(15:0/22:5(4Z,7Z,10Z,13Z,16Z)/18:4(6Z,9Z,12Z,15Z)); TG(15:0/22:5(4Z,7Z,10Z,13Z,16Z)/20:4(8Z,11Z,14Z,17Z)); TG(15:0/22:5(4Z,7Z,10Z,13Z,16Z)/20:5(5Z,8Z,11Z,14Z,17Z)); TG(15:0/22:5(4Z,7Z,10Z,13Z,16Z)/22:5(7Z,10Z,13Z,16Z,19Z)); TG(15:0/22:5(4Z,7Z,10Z,13Z,16Z)/22:6(4Z,7Z,10Z,13Z,16Z,19Z)); TG(15:0/22:5(4Z,7Z,10Z,13Z,16Z)/O-18:0); TG(15:0/18:3(9Z,12Z,15Z)/15:0); TG(15:0/18:3(9Z,12Z,15Z)/16:0); TG(15:0/18:3(9Z,12Z,15Z)/18:0); TG(15:0/18:3(9Z,12Z,15Z)/20:0); TG(15:0/18:3(9Z,12Z,15Z)/22:0); TG(15:0/18:3(9Z,12Z,15Z)/24:0); TG(15:0/18:3(9Z,12Z,15Z)/14:1(9Z)); TG(15:0/18:3(9Z,12Z,15Z)/16:1(9Z)); TG(15:0/18:3(9Z,12Z,15Z)/18:1(11Z)); TG(15:0/18:3(9Z,12Z,15Z)/18:1(9Z)); TG(15:0/18:3(9Z,12Z,15Z)/20:1(11Z)); TG(15:0/18:3(9Z,12Z,15Z)/20:3(5Z,8Z,11Z)); TG(15:0/18:3(9Z,12Z,15Z)/22:1(13Z)); TG(15:0/18:3(9Z,12Z,15Z)/24:1(15Z)); TG(15:0/18:3(9Z,12Z,15Z)/18:2(9Z,12Z)); TG(15:0/18:3(9Z,12Z,15Z)/18:3(6Z,9Z,12Z)); TG(15:0/18:3(9Z,12Z,15Z)/20:2n6); TG(15:0/18:3(9Z,12Z,15Z)/20:3n6); TG(15:0/18:3(9Z,12Z,15Z)/20:4(5Z,8Z,11Z,14Z)); TG(15:0/18:3(9Z,12Z,15Z)/22:2(13Z,16Z)); TG(15:0/18:3(9Z,12Z,15Z)/22:4(7Z,10Z,13Z,16Z)); TG(15:0/18:3(9Z,12Z,15Z)/22:5(4Z,7Z,10Z,13Z,16Z)); TG(15:0/18:3(9Z,12Z,15Z)/18:3(9Z,12Z,15Z)); TG(15:0/18:3(9Z,12Z,15Z)/18:4(6Z,9Z,12Z,15Z)); TG(15:0/18:3(9Z,12Z,15Z)/20:4(8Z,11Z,14Z,17Z)); TG(15:0/18:3(9Z,12Z,15Z)/20:5(5Z,8Z,11Z,14Z,17Z)); TG(15:0/18:3(9Z,12Z,15Z)/22:5(7Z,10Z,13Z,16Z,19Z)); TG(15:0/18:3(9Z,12Z,15Z)/22:6(4Z,7Z,10Z,13Z,16Z,19Z)); TG(15:0/18:3(9Z,12Z,15Z)/O-18:0); TG(15:0/18:4(6Z,9Z,12Z,15Z)/15:0); TG(15:0/18:4(6Z,9Z,12Z,15Z)/16:0); TG(15:0/18:4(6Z,9Z,12Z,15Z)/18:0); TG(15:0/18:4(6Z,9Z,12Z,15Z)/20:0); TG(15:0/18:4(6Z,9Z,12Z,15Z)/22:0); TG(15:0/18:4(6Z,9Z,12Z,15Z)/24:0); TG(15:0/18:4(6Z,9Z,12Z,15Z)/14:1(9Z)); TG(15:0/18:4(6Z,9Z,12Z,15Z)/16:1(9Z)); TG(15:0/18:4(6Z,9Z,12Z,15Z)/18:1(11Z)); TG(15:0/18:4(6Z,9Z,12Z,15Z)/18:1(9Z)); TG(15:0/18:4(6Z,9Z,12Z,15Z)/20:1(11Z)); TG(15:0/18:4(6Z,9Z,12Z,15Z)/20:3(5Z,8Z,11Z)); TG(15:0/18:4(6Z,9Z,12Z,15Z)/22:1(13Z)); TG(15:0/18:4(6Z,9Z,12Z,15Z)/24:1(15Z)); TG(15:0/18:4(6Z,9Z,12Z,15Z)/18:2(9Z,12Z)); TG(15:0/18:4(6Z,9Z,12Z,15Z)/18:3(6Z,9Z,12Z)); TG(15:0/18:4(6Z,9Z,12Z,15Z)/20:2n6); TG(15:0/18:4(6Z,9Z,12Z,15Z)/20:3n6); TG(15:0/18:4(6Z,9Z,12Z,15Z)/20:4(5Z,8Z,11Z,14Z)); TG(15:0/18:4(6Z,9Z,12Z,15Z)/22:2(13Z,16Z)); TG(15:0/18:4(6Z,9Z,12Z,15Z)/22:4(7Z,10Z,13Z,16Z)); TG(15:0/18:4(6Z,9Z,12Z,15Z)/22:5(4Z,7Z,10Z,13Z,16Z)); TG(15:0/18:4(6Z,9Z,12Z,15Z)/18:3(9Z,12Z,15Z)); TG(15:0/18:4(6Z,9Z,12Z,15Z)/18:4(6Z,9Z,12Z,15Z)); TG(15:0/18:4(6Z,9Z,12Z,15Z)/20:4(8Z,11Z,14Z,17Z)); TG(15:0/18:4(6Z,9Z,12Z,15Z)/20:5(5Z,8Z,11Z,14Z,17Z)); TG(15:0/18:4(6Z,9Z,12Z,15Z)/22:5(7Z,10Z,13Z,16Z,19Z)); TG(15:0/18:4(6Z,9Z,12Z,15Z)/22:6(4Z,7Z,10Z,13Z,16Z,19Z)); TG(15:0/18:4(6Z,9Z,12Z,15Z)/O-18:0); TG(15:0/20:4(8Z,11Z,14Z,17Z)/15:0); TG(15:0/20:4(8Z,11Z,14Z,17Z)/16:0); TG(15:0/20:4(8Z,11Z,14Z,17Z)/18:0); TG(15:0/20:4(8Z,11Z,14Z,17Z)/20:0); TG(15:0/20:4(8Z,11Z,14Z,17Z)/22:0); TG(15:0/20:4(8Z,11Z,14Z,17Z)/24:0); TG(15:0/20:4(8Z,11Z,14Z,17Z)/14:1(9Z)); TG(15:0/20:4(8Z,11Z,14Z,17Z)/16:1(9Z)); TG(15:0/20:4(8Z,11Z,14Z,17Z)/18:1(11Z)); TG(15:0/20:4(8Z,11Z,14Z,17Z)/18:1(9Z)); TG(15:0/20:4(8Z,11Z,14Z,17Z)/20:1(11Z)); TG(15:0/20:4(8Z,11Z,14Z,17Z)/20:3(5Z,8Z,11Z)); TG(15:0/20:4(8Z,11Z,14Z,17Z)/22:1(13Z)); TG(15:0/20:4(8Z,11Z,14Z,17Z)/24:1(15Z)); TG(15:0/20:4(8Z,11Z,14Z,17Z)/18:2(9Z,12Z)); TG(15:0/20:4(8Z,11Z,14Z,17Z)/18:3(6Z,9Z,12Z)); TG(15:0/20:4(8Z,11Z,14Z,17Z)/20:2n6); TG(15:0/20:4(8Z,11Z,14Z,17Z)/20:3n6); TG(15:0/20:4(8Z,11Z,14Z,17Z)/20:4(5Z,8Z,11Z,14Z)); TG(15:0/20:4(8Z,11Z,14Z,17Z)/22:2(13Z,16Z)); TG(15:0/20:4(8Z,11Z,14Z,17Z)/22:4(7Z,10Z,13Z,16Z)); TG(15:0/20:4(8Z,11Z,14Z,17Z)/22:5(4Z,7Z,10Z,13Z,16Z)); TG(15:0/20:4(8Z,11Z,14Z,17Z)/18:3(9Z,12Z,15Z)); TG(15:0/20:4(8Z,11Z,14Z,17Z)/18:4(6Z,9Z,12Z,15Z)); TG(15:0/20:4(8Z,11Z,14Z,17Z)/20:4(8Z,11Z,14Z,17Z)); TG(15:0/20:4(8Z,11Z,14Z,17Z)/20:5(5Z,8Z,11Z,14Z,17Z)); TG(15:0/20:4(8Z,11Z,14Z,17Z)/22:5(7Z,10Z,13Z,16Z,19Z)); TG(15:0/20:4(8Z,11Z,14Z,17Z)/22:6(4Z,7Z,10Z,13Z,16Z,19Z)); TG(15:0/20:4(8Z,11Z,14Z,17Z)/O-18:0); TG(15:0/20:5(5Z,8Z,11Z,14Z,17Z)/15:0); TG(15:0/20:5(5Z,8Z,11Z,14Z,17Z)/16:0); TG(15:0/20:5(5Z,8Z,11Z,14Z,17Z)/18:0); TG(15:0/20:5(5Z,8Z,11Z,14Z,17Z)/20:0); TG(15:0/20:5(5Z,8Z,11Z,14Z,17Z)/22:0); TG(15:0/20:5(5Z,8Z,11Z,14Z,17Z)/24:0); TG(15:0/20:5(5Z,8Z,11Z,14Z,17Z)/14:1(9Z)); TG(15:0/20:5(5Z,8Z,11Z,14Z,17Z)/16:1(9Z)); TG(15:0/20:5(5Z,8Z,11Z,14Z,17Z)/18:1(11Z)); TG(15:0/20:5(5Z,8Z,11Z,14Z,17Z)/18:1(9Z)); TG(15:0/20:5(5Z,8Z,11Z,14Z,17Z)/20:1(11Z)); TG(15:0/20:5(5Z,8Z,11Z,14Z,17Z)/20:3(5Z,8Z,11Z)); TG(15:0/20:5(5Z,8Z,11Z,14Z,17Z)/22:1(13Z)); TG(15:0/20:5(5Z,8Z,11Z,14Z,17Z)/24:1(15Z)); TG(15:0/20:5(5Z,8Z,11Z,14Z,17Z)/18:2(9Z,12Z)); TG(15:0/20:5(5Z,8Z,11Z,14Z,17Z)/18:3(6Z,9Z,12Z)); TG(15:0/20:5(5Z,8Z,11Z,14Z,17Z)/20:2n6); TG(15:0/20:5(5Z,8Z,11Z,14Z,17Z)/20:3n6); TG(15:0/20:5(5Z,8Z,11Z,14Z,17Z)/20:4(5Z,8Z,11Z,14Z)); TG(15:0/20:5(5Z,8Z,11Z,14Z,17Z)/22:2(13Z,16Z)); TG(15:0/20:5(5Z,8Z,11Z,14Z,17Z)/22:4(7Z,10Z,13Z,16Z)); TG(15:0/20:5(5Z,8Z,11Z,14Z,17Z)/22:5(4Z,7Z,10Z,13Z,16Z)); TG(15:0/20:5(5Z,8Z,11Z,14Z,17Z)/18:3(9Z,12Z,15Z)); TG(15:0/20:5(5Z,8Z,11Z,14Z,17Z)/18:4(6Z,9Z,12Z,15Z)); TG(15:0/20:5(5Z,8Z,11Z,14Z,17Z)/20:4(8Z,11Z,14Z,17Z)); TG(15:0/20:5(5Z,8Z,11Z,14Z,17Z)/20:5(5Z,8Z,11Z,14Z,17Z)); TG(15:0/20:5(5Z,8Z,11Z,14Z,17Z)/22:5(7Z,10Z,13Z,16Z,19Z)); TG(15:0/20:5(5Z,8Z,11Z,14Z,17Z)/22:6(4Z,7Z,10Z,13Z,16Z,19Z)); TG(15:0/20:5(5Z,8Z,11Z,14Z,17Z)/O-18:0); TG(15:0/22:5(7Z,10Z,13Z,16Z,19Z)/15:0); TG(15:0/22:5(7Z,10Z,13Z,16Z,19Z)/16:0); TG(15:0/22:5(7Z,10Z,13Z,16Z,19Z)/18:0); TG(15:0/22:5(7Z,10Z,13Z,16Z,19Z)/20:0); TG(15:0/22:5(7Z,10Z,13Z,16Z,19Z)/22:0); TG(15:0/22:5(7Z,10Z,13Z,16Z,19Z)/24:0); TG(15:0/22:5(7Z,10Z,13Z,16Z,19Z)/14:1(9Z)); TG(15:0/22:5(7Z,10Z,13Z,16Z,19Z)/16:1(9Z)); TG(15:0/22:5(7Z,10Z,13Z,16Z,19Z)/18:1(11Z)); TG(15:0/22:5(7Z,10Z,13Z,16Z,19Z)/18:1(9Z)); TG(15:0/22:5(7Z,10Z,13Z,16Z,19Z)/20:1(11Z)); TG(15:0/22:5(7Z,10Z,13Z,16Z,19Z)/20:3(5Z,8Z,11Z)); TG(15:0/22:5(7Z,10Z,13Z,16Z,19Z)/22:1(13Z)); TG(15:0/22:5(7Z,10Z,13Z,16Z,19Z)/24:1(15Z)); TG(15:0/22:5(7Z,10Z,13Z,16Z,19Z)/18:2(9Z,12Z)); TG(15:0/22:5(7Z,10Z,13Z,16Z,19Z)/18:3(6Z,9Z,12Z)); TG(15:0/22:5(7Z,10Z,13Z,16Z,19Z)/20:2n6); TG(15:0/22:5(7Z,10Z,13Z,16Z,19Z)/20:3n6); TG(15:0/22:5(7Z,10Z,13Z,16Z,19Z)/20:4(5Z,8Z,11Z,14Z)); TG(15:0/22:5(7Z,10Z,13Z,16Z,19Z)/22:2(13Z,16Z)); TG(15:0/22:5(7Z,10Z,13Z,16Z,19Z)/22:4(7Z,10Z,13Z,16Z)); TG(15:0/22:5(7Z,10Z,13Z,16Z,19Z)/22:5(4Z,7Z,10Z,13Z,16Z)); TG(15:0/22:5(7Z,10Z,13Z,16Z,19Z)/18:3(9Z,12Z,15Z)); TG(15:0/22:5(7Z,10Z,13Z,16Z,19Z)/18:4(6Z,9Z,12Z,15Z)); TG(15:0/22:5(7Z,10Z,13Z,16Z,19Z)/20:4(8Z,11Z,14Z,17Z)); TG(15:0/22:5(7Z,10Z,13Z,16Z,19Z)/20:5(5Z,8Z,11Z,14Z,17Z)); TG(15:0/22:5(7Z,10Z,13Z,16Z,19Z)/22:5(7Z,10Z,13Z,16Z,19Z)); TG(15:0/22:5(7Z,10Z,13Z,16Z,19Z)/22:6(4Z,7Z,10Z,13Z,16Z,19Z)); TG(15:0/22:5(7Z,10Z,13Z,16Z,19Z)/O-18:0); TG(15:0/22:6(4Z,7Z,10Z,13Z,16Z,19Z)/15:0); TG(15:0/22:6(4Z,7Z,10Z,13Z,16Z,19Z)/16:0); TG(15:0/22:6(4Z,7Z,10Z,13Z,16Z,19Z)/18:0); TG(15:0/22:6(4Z,7Z,10Z,13Z,16Z,19Z)/20:0); TG(15:0/22:6(4Z,7Z,10Z,13Z,16Z,19Z)/22:0); TG(15:0/22:6(4Z,7Z,10Z,13Z,16Z,19Z)/24:0); TG(15:0/22:6(4Z,7Z,10Z,13Z,16Z,19Z)/14:1(9Z)); TG(15:0/22:6(4Z,7Z,10Z,13Z,16Z,19Z)/16:1(9Z)); TG(15:0/22:6(4Z,7Z,10Z,13Z,16Z,19Z)/18:1(11Z)); TG(15:0/22:6(4Z,7Z,10Z,13Z,16Z,19Z)/18:1(9Z)); TG(15:0/22:6(4Z,7Z,10Z,13Z,16Z,19Z)/20:1(11Z)); TG(15:0/22:6(4Z,7Z,10Z,13Z,16Z,19Z)/20:3(5Z,8Z,11Z)); TG(15:0/22:6(4Z,7Z,10Z,13Z,16Z,19Z)/22:1(13Z)); TG(15:0/22:6(4Z,7Z,10Z,13Z,16Z,19Z)/24:1(15Z)); TG(15:0/22:6(4Z,7Z,10Z,13Z,16Z,19Z)/18:2(9Z,12Z)); TG(15:0/22:6(4Z,7Z,10Z,13Z,16Z,19Z)/18:3(6Z,9Z,12Z)); TG(15:0/22:6(4Z,7Z,10Z,13Z,16Z,19Z)/20:2n6); TG(15:0/22:6(4Z,7Z,10Z,13Z,16Z,19Z)/20:3n6); TG(15:0/22:6(4Z,7Z,10Z,13Z,16Z,19Z)/20:4(5Z,8Z,11Z,14Z)); TG(15:0/22:6(4Z,7Z,10Z,13Z,16Z,19Z)/22:2(13Z,16Z)); TG(15:0/22:6(4Z,7Z,10Z,13Z,16Z,19Z)/22:4(7Z,10Z,13Z,16Z)); TG(15:0/22:6(4Z,7Z,10Z,13Z,16Z,19Z)/22:5(4Z,7Z,10Z,13Z,16Z)); TG(15:0/22:6(4Z,7Z,10Z,13Z,16Z,19Z)/18:3(9Z,12Z,15Z)); TG(15:0/22:6(4Z,7Z,10Z,13Z,16Z,19Z)/18:4(6Z,9Z,12Z,15Z)); TG(15:0/22:6(4Z,7Z,10Z,13Z,16Z,19Z)/20:4(8Z,11Z,14Z,17Z)); TG(15:0/22:6(4Z,7Z,10Z,13Z,16Z,19Z)/20:5(5Z,8Z,11Z,14Z,17Z)); TG(15:0/22:6(4Z,7Z,10Z,13Z,16Z,19Z)/22:5(7Z,10Z,13Z,16Z,19Z)); TG(15:0/22:6(4Z,7Z,10Z,13Z,16Z,19Z)/22:6(4Z,7Z,10Z,13Z,16Z,19Z)); TG(15:0/22:6(4Z,7Z,10Z,13Z,16Z,19Z)/O-18:0); TG(15:0/O-18:0/15:0); TG(15:0/O-18:0/16:0); TG(15:0/O-18:0/18:0); TG(15:0/O-18:0/20:0); TG(15:0/O-18:0/22:0); TG(15:0/O-18:0/24:0); TG(15:0/O-18:0/14:1(9Z)); TG(15:0/O-18:0/16:1(9Z)); TG(15:0/O-18:0/18:1(11Z)); TG(15:0/O-18:0/18:1(9Z)); TG(15:0/O-18:0/20:1(11Z)); TG(15:0/O-18:0/20:3(5Z,8Z,11Z)); TG(15:0/O-18:0/22:1(13Z)); TG(15:0/O-18:0/24:1(15Z)); TG(15:0/O-18:0/18:2(9Z,12Z)); TG(15:0/O-18:0/18:3(6Z,9Z,12Z)); TG(15:0/O-18:0/20:2n6); TG(15:0/O-18:0/20:3n6); TG(15:0/O-18:0/20:4(5Z,8Z,11Z,14Z)); TG(15:0/O-18:0/22:2(13Z,16Z)); TG(15:0/O-18:0/22:4(7Z,10Z,13Z,16Z)); TG(15:0/O-18:0/22:5(4Z,7Z,10Z,13Z,16Z)); TG(15:0/O-18:0/18:3(9Z,12Z,15Z)); TG(15:0/O-18:0/18:4(6Z,9Z,12Z,15Z)); TG(15:0/O-18:0/20:4(8Z,11Z,14Z,17Z)); TG(15:0/O-18:0/20:5(5Z,8Z,11Z,14Z,17Z)); TG(15:0/O-18:0/22:5(7Z,10Z,13Z,16Z,19Z)); TG(15:0/O-18:0/22:6(4Z,7Z,10Z,13Z,16Z,19Z)); TG(16:0/14:0/20:0); TG(16:0/14:0/22:0); TG(16:0/14:0/24:0); TG(16:0/14:0/14:1(9Z)); TG(16:0/14:0/18:1(11Z)); TG(16:0/14:0/20:1(11Z)); TG(16:0/14:0/20:3(5Z,8Z,11Z)); TG(16:0/14:0/22:1(13Z)); TG(16:0/14:0/24:1(15Z)); TG(16:0/14:0/18:3(6Z,9Z,12Z)); TG(16:0/14:0/20:2n6); TG(16:0/14:0/20:3n6); TG(16:0/14:0/20:4(5Z,8Z,11Z,14Z)); TG(16:0/14:0/22:2(13Z,16Z)); TG(16:0/14:0/22:4(7Z,10Z,13Z,16Z)); TG(16:0/14:0/22:5(4Z,7Z,10Z,13Z,16Z)); TG(16:0/14:0/18:3(9Z,12Z,15Z)); TG(16:0/14:0/18:4(6Z,9Z,12Z,15Z)); TG(16:0/14:0/20:4(8Z,11Z,14Z,17Z)); TG(16:0/14:0/20:5(5Z,8Z,11Z,14Z,17Z)); TG(16:0/14:0/22:5(7Z,10Z,13Z,16Z,19Z)); TG(16:0/14:0/22:6(4Z,7Z,10Z,13Z,16Z,19Z)); TG(16:0/14:0/O-18:0); TG(16:0/15:0/16:0); TG(16:0/15:0/18:0); TG(16:0/15:0/20:0); TG(16:0/15:0/22:0); TG(16:0/15:0/24:0); TG(16:0/15:0/14:1(9Z)); TG(16:0/15:0/16:1(9Z)); TG(16:0/15:0/18:1(11Z)); TG(16:0/15:0/18:1(9Z)); TG(16:0/15:0/20:1(11Z)); TG(16:0/15:0/20:3(5Z,8Z,11Z)); TG(16:0/15:0/22:1(13Z)); TG(16:0/15:0/24:1(15Z)); TG(16:0/15:0/18:2(9Z,12Z)); TG(16:0/15:0/18:3(6Z,9Z,12Z)); TG(16:0/15:0/20:2n6); TG(16:0/15:0/20:3n6); TG(16:0/15:0/20:4(5Z,8Z,11Z,14Z)); TG(16:0/15:0/22:2(13Z,16Z)); TG(16:0/15:0/22:4(7Z,10Z,13Z,16Z)); TG(16:0/15:0/22:5(4Z,7Z,10Z,13Z,16Z)); TG(16:0/15:0/18:3(9Z,12Z,15Z)); TG(16:0/15:0/18:4(6Z,9Z,12Z,15Z)); TG(16:0/15:0/20:4(8Z,11Z,14Z,17Z)); TG(16:0/15:0/20:5(5Z,8Z,11Z,14Z,17Z)); TG(16:0/15:0/22:5(7Z,10Z,13Z,16Z,19Z)); TG(16:0/15:0/22:6(4Z,7Z,10Z,13Z,16Z,19Z)); TG(16:0/15:0/O-18:0); TG(16:0/16:0/22:0); TG(16:0/16:0/24:0); TG(16:0/16:0/14:1(9Z)); TG(16:0/16:0/20:3(5Z,8Z,11Z)); TG(16:0/16:0/22:1(13Z)); TG(16:0/16:0/24:1(15Z)); TG(16:0/16:0/18:3(6Z,9Z,12Z)); TG(16:0/16:0/20:2n6); TG(16:0/16:0/20:3n6); TG(16:0/16:0/22:2(13Z,16Z)); TG(16:0/16:0/22:4(7Z,10Z,13Z,16Z)); TG(16:0/16:0/22:5(4Z,7Z,10Z,13Z,16Z)); TG(16:0/16:0/18:4(6Z,9Z,12Z,15Z)); TG(16:0/16:0/20:4(8Z,11Z,14Z,17Z)); TG(16:0/16:0/20:5(5Z,8Z,11Z,14Z,17Z)); TG(16:0/16:0/22:5(7Z,10Z,13Z,16Z,19Z)); TG(16:0/16:0/O-18:0); TG(16:0/18:0/16:0); TG(16:0/18:0/22:0); TG(16:0/18:0/24:0); TG(16:0/18:0/14:1(9Z)); TG(16:0/18:0/16:1(9Z)); TG(16:0/18:0/18:1(11Z)); TG(16:0/18:0/20:3(5Z,8Z,11Z)); TG(16:0/18:0/22:1(13Z)); TG(16:0/18:0/24:1(15Z)); TG(16:0/18:0/18:3(6Z,9Z,12Z)); TG(16:0/18:0/20:2n6); TG(16:0/18:0/20:3n6); TG(16:0/18:0/22:2(13Z,16Z)); TG(16:0/18:0/22:4(7Z,10Z,13Z,16Z)); TG(16:0/18:0/22:5(4Z,7Z,10Z,13Z,16Z)); TG(16:0/18:0/18:3(9Z,12Z,15Z)); TG(16:0/18:0/18:4(6Z,9Z,12Z,15Z)); TG(16:0/18:0/20:4(8Z,11Z,14Z,17Z)); TG(16:0/18:0/20:5(5Z,8Z,11Z,14Z,17Z)); TG(16:0/18:0/22:5(7Z,10Z,13Z,16Z,19Z)); TG(16:0/18:0/22:6(4Z,7Z,10Z,13Z,16Z,19Z)); TG(16:0/18:0/O-18:0); TG(16:0/20:0/16:0); TG(16:0/20:0/18:0); TG(16:0/20:0/22:0); TG(16:0/20:0/24:0); TG(16:0/20:0/14:1(9Z)); TG(16:0/20:0/16:1(9Z)); TG(16:0/20:0/18:1(11Z)); TG(16:0/20:0/18:1(9Z)); TG(16:0/20:0/20:3(5Z,8Z,11Z)); TG(16:0/20:0/22:1(13Z)); TG(16:0/20:0/24:1(15Z)); TG(16:0/20:0/18:2(9Z,12Z)); TG(16:0/20:0/18:3(6Z,9Z,12Z)); TG(16:0/20:0/20:2n6); TG(16:0/20:0/20:3n6); TG(16:0/20:0/22:2(13Z,16Z)); TG(16:0/20:0/22:4(7Z,10Z,13Z,16Z)); TG(16:0/20:0/22:5(4Z,7Z,10Z,13Z,16Z)); TG(16:0/20:0/18:3(9Z,12Z,15Z)); TG(16:0/20:0/18:4(6Z,9Z,12Z,15Z)); TG(16:0/20:0/20:4(8Z,11Z,14Z,17Z)); TG(16:0/20:0/20:5(5Z,8Z,11Z,14Z,17Z)); TG(16:0/20:0/22:5(7Z,10Z,13Z,16Z,19Z)); TG(16:0/20:0/22:6(4Z,7Z,10Z,13Z,16Z,19Z)); TG(16:0/20:0/O-18:0); TG(16:0/22:0/16:0); TG(16:0/22:0/18:0); TG(16:0/22:0/20:0); TG(16:0/22:0/22:0); TG(16:0/22:0/24:0); TG(16:0/22:0/14:1(9Z)); TG(16:0/22:0/16:1(9Z)); TG(16:0/22:0/18:1(11Z)); TG(16:0/22:0/18:1(9Z)); TG(16:0/22:0/20:1(11Z)); TG(16:0/22:0/20:3(5Z,8Z,11Z)); TG(16:0/22:0/22:1(13Z)); TG(16:0/22:0/24:1(15Z)); TG(16:0/22:0/18:2(9Z,12Z)); TG(16:0/22:0/18:3(6Z,9Z,12Z)); TG(16:0/22:0/20:2n6); TG(16:0/22:0/20:3n6); TG(16:0/22:0/20:4(5Z,8Z,11Z,14Z)); TG(16:0/22:0/22:2(13Z,16Z)); TG(16:0/22:0/22:4(7Z,10Z,13Z,16Z)); TG(16:0/22:0/22:5(4Z,7Z,10Z,13Z,16Z)); TG(16:0/22:0/18:3(9Z,12Z,15Z)); TG(16:0/22:0/18:4(6Z,9Z,12Z,15Z)); TG(16:0/22:0/20:4(8Z,11Z,14Z,17Z)); TG(16:0/22:0/20:5(5Z,8Z,11Z,14Z,17Z)); TG(16:0/22:0/22:5(7Z,10Z,13Z,16Z,19Z)); TG(16:0/22:0/22:6(4Z,7Z,10Z,13Z,16Z,19Z)); TG(16:0/22:0/O-18:0); TG(16:0/24:0/16:0); TG(16:0/24:0/18:0); TG(16:0/24:0/20:0); TG(16:0/24:0/22:0); TG(16:0/24:0/24:0); TG(16:0/24:0/14:1(9Z)); TG(16:0/24:0/16:1(9Z)); TG(16:0/24:0/18:1(11Z)); TG(16:0/24:0/18:1(9Z)); TG(16:0/24:0/20:1(11Z)); TG(16:0/24:0/20:3(5Z,8Z,11Z)); TG(16:0/24:0/22:1(13Z)); TG(16:0/24:0/24:1(15Z)); TG(16:0/24:0/18:2(9Z,12Z)); TG(16:0/24:0/18:3(6Z,9Z,12Z)); TG(16:0/24:0/20:2n6); TG(16:0/24:0/20:3n6); TG(16:0/24:0/20:4(5Z,8Z,11Z,14Z)); TG(16:0/24:0/22:2(13Z,16Z)); TG(16:0/24:0/22:4(7Z,10Z,13Z,16Z)); TG(16:0/24:0/22:5(4Z,7Z,10Z,13Z,16Z)); TG(16:0/24:0/18:3(9Z,12Z,15Z)); TG(16:0/24:0/18:4(6Z,9Z,12Z,15Z)); TG(16:0/24:0/20:4(8Z,11Z,14Z,17Z)); TG(16:0/24:0/20:5(5Z,8Z,11Z,14Z,17Z)); TG(16:0/24:0/22:5(7Z,10Z,13Z,16Z,19Z)); TG(16:0/24:0/22:6(4Z,7Z,10Z,13Z,16Z,19Z)); TG(16:0/24:0/O-18:0); TG(16:0/14:1(9Z)/16:0); TG(16:0/14:1(9Z)/18:0); TG(16:0/14:1(9Z)/20:0); TG(16:0/14:1(9Z)/22:0); TG(16:0/14:1(9Z)/24:0); TG(16:0/14:1(9Z)/14:1(9Z)); TG(16:0/14:1(9Z)/16:1(9Z)); TG(16:0/14:1(9Z)/18:1(11Z)); TG(16:0/14:1(9Z)/18:1(9Z)); TG(16:0/14:1(9Z)/20:1(11Z)); TG(16:0/14:1(9Z)/20:3(5Z,8Z,11Z)); TG(16:0/14:1(9Z)/22:1(13Z)); TG(16:0/14:1(9Z)/24:1(15Z)); TG(16:0/14:1(9Z)/18:2(9Z,12Z)); TG(16:0/14:1(9Z)/18:3(6Z,9Z,12Z)); TG(16:0/14:1(9Z)/20:2n6); TG(16:0/14:1(9Z)/20:3n6); TG(16:0/14:1(9Z)/20:4(5Z,8Z,11Z,14Z)); TG(16:0/14:1(9Z)/22:2(13Z,16Z)); TG(16:0/14:1(9Z)/22:4(7Z,10Z,13Z,16Z)); TG(16:0/14:1(9Z)/22:5(4Z,7Z,10Z,13Z,16Z)); TG(16:0/14:1(9Z)/18:3(9Z,12Z,15Z)); TG(16:0/14:1(9Z)/18:4(6Z,9Z,12Z,15Z)); TG(16:0/14:1(9Z)/20:4(8Z,11Z,14Z,17Z)); TG(16:0/14:1(9Z)/20:5(5Z,8Z,11Z,14Z,17Z)); TG(16:0/14:1(9Z)/22:5(7Z,10Z,13Z,16Z,19Z)); TG(16:0/14:1(9Z)/22:6(4Z,7Z,10Z,13Z,16Z,19Z)); TG(16:0/14:1(9Z)/O-18:0); TG(16:0/16:1(9Z)/16:0); TG(16:0/16:1(9Z)/22:0); TG(16:0/16:1(9Z)/24:0); TG(16:0/16:1(9Z)/14:1(9Z)); TG(16:0/16:1(9Z)/18:1(11Z)); TG(16:0/16:1(9Z)/20:3(5Z,8Z,11Z)); TG(16:0/16:1(9Z)/22:1(13Z)); TG(16:0/16:1(9Z)/24:1(15Z)); TG(16:0/16:1(9Z)/18:3(6Z,9Z,12Z)); TG(16:0/16:1(9Z)/20:2n6); TG(16:0/16:1(9Z)/20:3n6); TG(16:0/16:1(9Z)/22:2(13Z,16Z)); TG(16:0/16:1(9Z)/22:4(7Z,10Z,13Z,16Z)); TG(16:0/16:1(9Z)/22:5(4Z,7Z,10Z,13Z,16Z)); TG(16:0/16:1(9Z)/18:3(9Z,12Z,15Z)); TG(16:0/16:1(9Z)/18:4(6Z,9Z,12Z,15Z)); TG(16:0/16:1(9Z)/20:4(8Z,11Z,14Z,17Z)); TG(16:0/16:1(9Z)/20:5(5Z,8Z,11Z,14Z,17Z)); TG(16:0/16:1(9Z)/22:5(7Z,10Z,13Z,16Z,19Z)); TG(16:0/16:1(9Z)/22:6(4Z,7Z,10Z,13Z,16Z,19Z)); TG(16:0/16:1(9Z)/O-18:0); TG(16:0/18:1(11Z)/16:0); TG(16:0/18:1(11Z)/18:0); TG(16:0/18:1(11Z)/20:0); TG(16:0/18:1(11Z)/22:0); TG(16:0/18:1(11Z)/24:0); TG(16:0/18:1(11Z)/14:1(9Z)); TG(16:0/18:1(11Z)/16:1(9Z)); TG(16:0/18:1(11Z)/18:1(11Z)); TG(16:0/18:1(11Z)/18:1(9Z)); TG(16:0/18:1(11Z)/20:1(11Z)); TG(16:0/18:1(11Z)/20:3(5Z,8Z,11Z)); TG(16:0/18:1(11Z)/22:1(13Z)); TG(16:0/18:1(11Z)/24:1(15Z)); TG(16:0/18:1(11Z)/18:2(9Z,12Z)); TG(16:0/18:1(11Z)/18:3(6Z,9Z,12Z)); TG(16:0/18:1(11Z)/20:2n6); TG(16:0/18:1(11Z)/20:3n6); TG(16:0/18:1(11Z)/20:4(5Z,8Z,11Z,14Z)); TG(16:0/18:1(11Z)/22:2(13Z,16Z)); TG(16:0/18:1(11Z)/22:4(7Z,10Z,13Z,16Z)); TG(16:0/18:1(11Z)/22:5(4Z,7Z,10Z,13Z,16Z)); TG(16:0/18:1(11Z)/18:3(9Z,12Z,15Z)); TG(16:0/18:1(11Z)/18:4(6Z,9Z,12Z,15Z)); TG(16:0/18:1(11Z)/20:4(8Z,11Z,14Z,17Z)); TG(16:0/18:1(11Z)/20:5(5Z,8Z,11Z,14Z,17Z)); TG(16:0/18:1(11Z)/22:5(7Z,10Z,13Z,16Z,19Z)); TG(16:0/18:1(11Z)/22:6(4Z,7Z,10Z,13Z,16Z,19Z)); TG(16:0/18:1(11Z)/O-18:0); TG(16:0/18:1(9Z)/16:0); TG(16:0/18:1(9Z)/18:0); TG(16:0/18:1(9Z)/22:0); TG(16:0/18:1(9Z)/24:0); TG(16:0/18:1(9Z)/14:1(9Z)); TG(16:0/18:1(9Z)/16:1(9Z)); TG(16:0/18:1(9Z)/18:1(11Z)); TG(16:0/18:1(9Z)/20:3(5Z,8Z,11Z)); TG(16:0/18:1(9Z)/22:1(13Z)); TG(16:0/18:1(9Z)/24:1(15Z)); TG(16:0/18:1(9Z)/18:3(6Z,9Z,12Z)); TG(16:0/18:1(9Z)/20:2n6); TG(16:0/18:1(9Z)/20:3n6); TG(16:0/18:1(9Z)/22:2(13Z,16Z)); TG(16:0/18:1(9Z)/22:4(7Z,10Z,13Z,16Z)); TG(16:0/18:1(9Z)/22:5(4Z,7Z,10Z,13Z,16Z)); TG(16:0/18:1(9Z)/18:3(9Z,12Z,15Z)); TG(16:0/18:1(9Z)/18:4(6Z,9Z,12Z,15Z)); TG(16:0/18:1(9Z)/20:4(8Z,11Z,14Z,17Z)); TG(16:0/18:1(9Z)/20:5(5Z,8Z,11Z,14Z,17Z)); TG(16:0/18:1(9Z)/22:5(7Z,10Z,13Z,16Z,19Z)); TG(16:0/18:1(9Z)/22:6(4Z,7Z,10Z,13Z,16Z,19Z)); TG(16:0/18:1(9Z)/O-18:0); TG(16:0/20:1(11Z)/16:0); TG(16:0/20:1(11Z)/18:0); TG(16:0/20:1(11Z)/20:0); TG(16:0/20:1(11Z)/22:0); TG(16:0/20:1(11Z)/24:0); TG(16:0/20:1(11Z)/14:1(9Z)); TG(16:0/20:1(11Z)/16:1(9Z)); TG(16:0/20:1(11Z)/18:1(11Z)); TG(16:0/20:1(11Z)/18:1(9Z)); TG(16:0/20:1(11Z)/20:3(5Z,8Z,11Z)); TG(16:0/20:1(11Z)/22:1(13Z)); TG(16:0/20:1(11Z)/24:1(15Z)); TG(16:0/20:1(11Z)/18:2(9Z,12Z)); TG(16:0/20:1(11Z)/18:3(6Z,9Z,12Z)); TG(16:0/20:1(11Z)/20:2n6); TG(16:0/20:1(11Z)/20:3n6); TG(16:0/20:1(11Z)/22:2(13Z,16Z)); TG(16:0/20:1(11Z)/22:4(7Z,10Z,13Z,16Z)); TG(16:0/20:1(11Z)/22:5(4Z,7Z,10Z,13Z,16Z)); TG(16:0/20:1(11Z)/18:3(9Z,12Z,15Z)); TG(16:0/20:1(11Z)/18:4(6Z,9Z,12Z,15Z)); TG(16:0/20:1(11Z)/20:4(8Z,11Z,14Z,17Z)); TG(16:0/20:1(11Z)/20:5(5Z,8Z,11Z,14Z,17Z)); TG(16:0/20:1(11Z)/22:5(7Z,10Z,13Z,16Z,19Z)); TG(16:0/20:1(11Z)/22:6(4Z,7Z,10Z,13Z,16Z,19Z)); TG(16:0/20:1(11Z)/O-18:0); TG(16:0/20:3(5Z,8Z,11Z)/16:0); TG(16:0/20:3(5Z,8Z,11Z)/18:0); TG(16:0/20:3(5Z,8Z,11Z)/20:0); TG(16:0/20:3(5Z,8Z,11Z)/22:0); TG(16:0/20:3(5Z,8Z,11Z)/24:0); TG(16:0/20:3(5Z,8Z,11Z)/14:1(9Z)); TG(16:0/20:3(5Z,8Z,11Z)/16:1(9Z)); TG(16:0/20:3(5Z,8Z,11Z)/18:1(11Z)); TG(16:0/20:3(5Z,8Z,11Z)/18:1(9Z)); TG(16:0/20:3(5Z,8Z,11Z)/20:1(11Z)); TG(16:0/20:3(5Z,8Z,11Z)/20:3(5Z,8Z,11Z)); TG(16:0/20:3(5Z,8Z,11Z)/22:1(13Z)); TG(16:0/20:3(5Z,8Z,11Z)/24:1(15Z)); TG(16:0/20:3(5Z,8Z,11Z)/18:2(9Z,12Z)); TG(16:0/20:3(5Z,8Z,11Z)/18:3(6Z,9Z,12Z)); TG(16:0/20:3(5Z,8Z,11Z)/20:2n6); TG(16:0/20:3(5Z,8Z,11Z)/20:3n6); TG(16:0/20:3(5Z,8Z,11Z)/20:4(5Z,8Z,11Z,14Z)); TG(16:0/20:3(5Z,8Z,11Z)/22:2(13Z,16Z)); TG(16:0/20:3(5Z,8Z,11Z)/22:4(7Z,10Z,13Z,16Z)); TG(16:0/20:3(5Z,8Z,11Z)/22:5(4Z,7Z,10Z,13Z,16Z)); TG(16:0/20:3(5Z,8Z,11Z)/18:3(9Z,12Z,15Z)); TG(16:0/20:3(5Z,8Z,11Z)/18:4(6Z,9Z,12Z,15Z)); TG(16:0/20:3(5Z,8Z,11Z)/20:4(8Z,11Z,14Z,17Z)); TG(16:0/20:3(5Z,8Z,11Z)/20:5(5Z,8Z,11Z,14Z,17Z)); TG(16:0/20:3(5Z,8Z,11Z)/22:5(7Z,10Z,13Z,16Z,19Z)); TG(16:0/20:3(5Z,8Z,11Z)/22:6(4Z,7Z,10Z,13Z,16Z,19Z)); TG(16:0/20:3(5Z,8Z,11Z)/O-18:0); TG(16:0/22:1(13Z)/16:0); TG(16:0/22:1(13Z)/18:0); TG(16:0/22:1(13Z)/20:0); TG(16:0/22:1(13Z)/22:0); TG(16:0/22:1(13Z)/24:0); TG(16:0/22:1(13Z)/14:1(9Z)); TG(16:0/22:1(13Z)/16:1(9Z)); TG(16:0/22:1(13Z)/18:1(11Z)); TG(16:0/22:1(13Z)/18:1(9Z)); TG(16:0/22:1(13Z)/20:1(11Z)); TG(16:0/22:1(13Z)/20:3(5Z,8Z,11Z)); TG(16:0/22:1(13Z)/22:1(13Z)); TG(16:0/22:1(13Z)/24:1(15Z)); TG(16:0/22:1(13Z)/18:2(9Z,12Z)); TG(16:0/22:1(13Z)/18:3(6Z,9Z,12Z)); TG(16:0/22:1(13Z)/20:2n6); TG(16:0/22:1(13Z)/20:3n6); TG(16:0/22:1(13Z)/20:4(5Z,8Z,11Z,14Z)); TG(16:0/22:1(13Z)/22:2(13Z,16Z)); TG(16:0/22:1(13Z)/22:4(7Z,10Z,13Z,16Z)); TG(16:0/22:1(13Z)/22:5(4Z,7Z,10Z,13Z,16Z)); TG(16:0/22:1(13Z)/18:3(9Z,12Z,15Z)); TG(16:0/22:1(13Z)/18:4(6Z,9Z,12Z,15Z)); TG(16:0/22:1(13Z)/20:4(8Z,11Z,14Z,17Z)); TG(16:0/22:1(13Z)/20:5(5Z,8Z,11Z,14Z,17Z)); TG(16:0/22:1(13Z)/22:5(7Z,10Z,13Z,16Z,19Z)); TG(16:0/22:1(13Z)/22:6(4Z,7Z,10Z,13Z,16Z,19Z)); TG(16:0/22:1(13Z)/O-18:0); TG(16:0/24:1(15Z)/16:0); TG(16:0/24:1(15Z)/18:0); TG(16:0/24:1(15Z)/20:0); TG(16:0/24:1(15Z)/22:0); TG(16:0/24:1(15Z)/24:0); TG(16:0/24:1(15Z)/14:1(9Z)); TG(16:0/24:1(15Z)/16:1(9Z)); TG(16:0/24:1(15Z)/18:1(11Z)); TG(16:0/24:1(15Z)/18:1(9Z)); TG(16:0/24:1(15Z)/20:1(11Z)); TG(16:0/24:1(15Z)/20:3(5Z,8Z,11Z)); TG(16:0/24:1(15Z)/22:1(13Z)); TG(16:0/24:1(15Z)/24:1(15Z)); TG(16:0/24:1(15Z)/18:2(9Z,12Z)); TG(16:0/24:1(15Z)/18:3(6Z,9Z,12Z)); TG(16:0/24:1(15Z)/20:2n6); TG(16:0/24:1(15Z)/20:3n6); TG(16:0/24:1(15Z)/20:4(5Z,8Z,11Z,14Z)); TG(16:0/24:1(15Z)/22:2(13Z,16Z)); TG(16:0/24:1(15Z)/22:4(7Z,10Z,13Z,16Z)); TG(16:0/24:1(15Z)/22:5(4Z,7Z,10Z,13Z,16Z)); TG(16:0/24:1(15Z)/18:3(9Z,12Z,15Z)); TG(16:0/24:1(15Z)/18:4(6Z,9Z,12Z,15Z)); TG(16:0/24:1(15Z)/20:4(8Z,11Z,14Z,17Z)); TG(16:0/24:1(15Z)/20:5(5Z,8Z,11Z,14Z,17Z)); TG(16:0/24:1(15Z)/22:5(7Z,10Z,13Z,16Z,19Z)); TG(16:0/24:1(15Z)/22:6(4Z,7Z,10Z,13Z,16Z,19Z)); TG(16:0/24:1(15Z)/O-18:0); TG(16:0/18:2(9Z,12Z)/16:0)